Pathway: Nitrogen metabolism - Leifsonia xyli subsp. cynodontis DSM 46306
KEGG pathway lxy00910
Organism: Leifsonia xyli subsp. cynodontis DSM 46306 (Prokaryotes > Bacteria > Actinomycetota > Leifsonia)
Genes are placed on KEGG's reference pathway by orthology. The organism may not use every step.
Class: Metabolism > Energy metabolism

The biological process of the nitrogen cycle is a complex interplay among different microorganisms catalyzing different reactions, where nitrogen is found in various oxidation states ranging from +5 in nitrate to -3 in ammonia. The core nitrogen cycle involves four reduction pathways and two oxidation pathways. Nitrogen fixation is the process of reducing atmospheric molecular nitrogen to ammonia, a biologically useful reduced form incorporated into amino acids and other vital compounds. The ability of fixing atmospheric nitrogen by the nitrogenase enzyme complex is present in restricted prokaryotes (diazotrophs). The other reduction pathways are assimilatory nitrate reduction and dissimilatory nitrate reduction both for conversion to ammonia, and denitrification. Denitrification is a respiration in which nitrate or nitrite is reduced as a terminal electron acceptor under low oxygen or anoxic conditions, producing gaseous nitrogen compounds (N2, NO and N2O) to the atmosphere. The two oxidation pathways are nitrification and anaerobic ammonium oxidation (anammox). Nitrification is the oxidation of ammonia (NH3) with oxygen into nitrite followed by the oxidation of nitrite into nitrate. The first step is performed by ammonia-oxidizing microorganisms (e.g., Nitrosomonas and Nitrosococcus) and the second step by nitrite-oxidizing microorganisms (e.g., Nitrobacter). Anammox is a biochemical process of oxidizing ammonium (NH4+) into dinitrogen gas (N2) using nitrite as an electron acceptor. It occurs in the anammoxosome, a membrane bound compartment inside the cytoplasm, of anammox bacteria (e.g., Planctomycetes).

## Reactions
Carbamoyl phosphate => Carbamate. ATP + Carbamate <=> ADP + Carbamoyl phosphate (R01395, EC 2.7.2.2). Catalysed by carbamate kinase: O159_09530.
Ammonia => L-Glutamine. ATP + L-Glutamate + Ammonia <=> ADP + Orthophosphate + L-Glutamine (R00253, EC 6.3.1.2). Catalysed by glutamine synthetase: O159_15830, O159_15870.
L-Glutamate <=> Ammonia. L-Glutamate + NADP+ + H2O <=> 2-Oxoglutarate + Ammonia + NADPH + H+ (R00248, EC 1.4.1.13, 1.4.1.4). Catalysed by glutamate dehydrogenase (NADP+): O159_13080; glutamate synthase (NADPH) large chain: O159_12410; glutamate synthase (NADPH) small chain: O159_12420.
L-Glutamine => L-Glutamate. 2 L-Glutamate + NADP+ <=> L-Glutamine + 2-Oxoglutarate + NADPH + H+ (R00114, EC 1.4.1.13). Catalysed by glutamate synthase (NADPH) large chain: O159_12410; glutamate synthase (NADPH) small chain: O159_12420.
CO2 => HCO3-. HCO3- + H+ <=> CO2 + H2O (R10092, EC 4.2.1.1). Catalysed by carbonic anhydrase: O159_19270; carbonic anhydrase: O159_18180.
